Lactobacillus rossiae DSM 15814 (Tjmoutinho/Lactobacillus): genome-scale metabolic model of Furfurilactobacillus rossiae DSM 15814
File 1114972.5.xml in the GitHub repository Tjmoutinho/Lactobacillus.

The model has 1064 reactions, 1127 metabolites and 531 genes. Metabolites by compartment: cytosol 1022, extracellular 105.
The model file names no subsystems; reactions are grouped by the subsystem or pathway that their identifiers have in BiGG, VMH, KEGG or MetaCyc, so a group may be only a fragment of its pathway.

Subsystems (reactions, genes):
- Reactions with no subsystem: 253, 189
- Transport: 113, 95
- Exchange and demand reactions: 106, 0
- Purine metabolism: 55, 38
- Pyrimidine metabolism: 45, 40
- Porphyrin and chlorophyll metabolism: 31, 14
- Glycolysis / Gluconeogenesis: 19, 30
- Pentose phosphate pathway: 18, 23
- Arginine and proline metabolism: 17, 17
- Galactose metabolism: 15, 12
- Fatty acid elongation: 13, 2
- Amino sugar and nucleotide sugar metabolism: 13, 11
- Nicotinate and nicotinamide metabolism: 12, 12
- Pentose and glucuronate interconversions: 11, 22
- Glycine, serine and threonine metabolism: 11, 15
- Pantothenate and CoA biosynthesis: 10, 5
- Pyruvate metabolism: 10, 15
- Folate biosynthesis: 9, 7
- Propanoate metabolism: 9, 10
- Terpenoid backbone biosynthesis: 9, 10
- One carbon pool by folate: 9, 6
- Cysteine and methionine metabolism: 8, 8
- Starch and sucrose metabolism: 8, 9
- Primary bile acid biosynthesis: 8, 5
- Riboflavin metabolism: 8, 5
- Glycerophospholipid metabolism: 8, 7
- Glyoxylate and dicarboxylate metabolism: 8, 7
- Peptidoglycan biosynthesis: 7, 5
- Alanine, aspartate and glutamate metabolism: 7, 7
- Lysine biosynthesis: 7, 4
- Naphthalene degradation: 7, 6
- Ubiquinone and other terpenoid-quinone biosynthesis: 7, 2
- Thiamine metabolism: 6, 8
- Anthocyanin biosynthesis: 6, 1
- Fructose and mannose metabolism: 5, 5
- Histidine metabolism: 5, 5
- Sphingolipid metabolism: 4, 3
- Benzoate degradation: 4, 3
- Limonene and pinene degradation: 4, 3
- Phenylalanine, tyrosine and tryptophan biosynthesis: 4, 3
- Phenylpropanoid biosynthesis: 4, 1
- Glycerolipid metabolism: 4, 9
- Inositol phosphate metabolism: 4, 4
- Phenylalanine metabolism: 4, 3
- Atrazine degradation: 4, 3
- Geraniol degradation: 4, 2
- Valine, leucine and isoleucine degradation: 4, 2
- Retinol metabolism: 4, 6
- Butanoate metabolism: 4, 3
- Glutathione metabolism: 4, 4
- Methane metabolism: 3, 4
- alpha-Linolenic acid metabolism: 3, 1
- beta-Alanine metabolism: 3, 3
- Taurine and hypotaurine metabolism: 3, 4
- Fatty Acid Degradation: 3, 7
- Tyrosine metabolism: 3, 8
- superpathway of chorismate metabolism: 3, 3
- Polycyclic aromatic hydrocarbon degradation: 3, 2
- Lysine degradation: 3, 2
- Streptomycin biosynthesis: 3, 5
- Drug metabolism - cytochrome P450: 3, 5
- Carbon fixation in photosynthetic organisms: 3, 4
- Xylene degradation: 3, 2
- D-Glutamine and D-glutamate metabolism: 3, 3
- Vitamin B6 metabolism: 2, 2
- Steroid biosynthesis: 2, 1
- Arachidonic acid metabolism: 2, 1
- Ether lipid metabolism: 2, 1
- Ascorbate and aldarate metabolism: 2, 3
- Chloroalkane and chloroalkene degradation: 2, 5
- Tryptophan metabolism: 2, 1
- adenosylcobalamin biosynthesis II (aerobic): 2, 1
- D-Alanine metabolism: 2, 1
- Carotenoid biosynthesis: 2, 2
- Glycosphingolipid biosynthesis - ganglio series: 2, 2
- Zeatin biosynthesis: 2, 1
- Fatty acid biosynthesis: 2, 0
- S-adenosyl-L-methionine cycle I: 1, 1
- Ethylbenzene degradation: 1, 1
- (aminomethyl)phosphonate degradation: 1, 1
- Phosphonate and phosphinate metabolism: 1, 1
- 2-deoxy-D-glucose 6-phosphate degradation: 1, 2
- pyruvate fermentation to opines: 1, 1
- fructan biosynthesis: 1, 1
- glycerol degradation I: 1, 1
- citrate lyase activation: 1, 1
- Clavulanic acid biosynthesis: 1, 2
- acetyl-CoA fermentation to butanoate II: 1, 1
- Synthesis and degradation of ketone bodies: 1, 1
- 1,3-propanediol biosynthesis (engineered): 1, 2
- Lipoic acid metabolism: 1, 3
- succinoglycan biosynthesis: 1, 1
- Aminobenzoate degradation: 1, 1
- DDT degradation: 1, 1
- Selenocompound metabolism: 1, 1
- Flavone and flavonol biosynthesis: 1, 1
- rubber biosynthesis: 1, 1
- Nitrogen metabolism: 1, 1
- sophoraflavanone G biosynthesis: 1, 1
- heterolactic fermentation: 1, 2
- ATP biosynthesis: 1, 4
- Dioxin degradation: 1, 1
- Citrate cycle (TCA cycle): 1, 1
- Lipopolysaccharide biosynthesis: 1, 1
- superpathway of methylglyoxal degradation: 1, 4
- aerobic respiration I (cytochrome c): 1, 1
- dibenzothiophene desulfurization: 1, 1
- lactose degradation II: 1, 1
- Toluene degradation: 1, 1
- Cyanoamino acid metabolism: 1, 1
- ophiobolin F biosynthesis: 1, 2
- Metabolism of xenobiotics by cytochrome P450: 1, 5
- L-lysine biosynthesis V: 1, 1
- Drug metabolism - other enzymes: 1, 1
- C5-Branched dibasic acid metabolism: 1, 1
- sedoheptulose bisphosphate bypass: 1, 2
- Polyketide sugar unit biosynthesis: 1, 1
- pentose phosphate pathway (oxidative branch) I: 1, 2
- Caprolactam degradation: 1, 1
- 2'-deoxymugineic acid phytosiderophore biosynthesis: 1, 1
- superpathway of pentose and pentitol degradation: 1, 1
- poly(ribitol phosphate) wall teichoic acid biosynthesis I (B. subtilis): 1, 0
- enterobacterial common antigen biosynthesis: 1, 0
- L-leucine degradation I: 1, 0

Biomass reaction GramPositiveBiomass auto biomass: 41.2914 ATP + 0.00793966 NAD + 0.00793966 NADP + 0.00793966 CoA + 0.00793966 FAD + 0.00793966 Pyridoxal phosphate + 0.00793966 S-Adenosyl-L-methionine + 0.261005 L-Glutamate + 0.00793966 Heme + 0.00793966 Mn2+ + 0.409331 Glycine + 0.00793966 Zn2+ + 0.267561 L-Alanine + 0.0424026 GTP + 0.323695 L-Lysine + 0.148326 L-Aspartate + 0.00793966 GSH + 0.00793966 Sulfate + 0.193398 L-Arginine + 0.0261242 CTP + 0.261005 L-Glutamine + 0.216753 L-Serine + 0.00793966 TPP + 0.00793966 Cu2+ + 0.113498 L-Methionine + 0.0282247 UTP + 0.00793966 Ca2+ + 0.0544956 L-Tryptophan + 0.176189 L-Phenylalanine + 41.257 H+ + 0.11104 L-Tyrosine + 0.056954 L-Cysteine + 0.00793966 Tetrahydrofolate + 0.00793966 Cl- + 0.34746 L-Leucine + 0.0152275 dATP + 0.00793966 Putrescine + 0.0819482 L-Histidine + 0.161028 L-Proline + 0.148326 L-Asparagine + 0.00793966 Co2+ + 0.307716 L-Valine + 0.186842 L-Threonine + 0.00793966 Calomide + 0.00793966 10-Formyltetrahydrofolate + 0.00793966 K+ + 0.00793966 Riboflavin + 0.0116477 dGTP + 0.00793966 Mg + 0.00793966 Spermidine + 0.270429 L-Isoleucine + 0.00793966 5-Methyltetrahydrofolate + 0.0116477 dCTP + 0.0152275 TTP + 0.00793966 Siroheme + 0.00180606 Bactoprenyl diphosphate + 0.00793966 Fe2+ + 0.00793966 fe3 + 0.00180606 tcam + 0.00793966 ACP + 0.00793966 2-Demethylmenaquinone 8 + 0.00793966 Menaquinone 8 + 0.00858713 phosphatidylethanolamine dioctadecanoyl + 0.00858713 Phosphatidylglycerol dioctadecanoyl + 0.00793966 Ubiquinone-8 + 0.00180606 Peptidoglycan polymer (n subunits) + 0.00180606 glycerol teichoic acid (n=45), linked, unsubstituted + 0.00180606 glycerol teichoic acid (n=45), linked, D-ala substituted + 0.00180606 glycerol teichoic acid (n=45), linked, glucose substituted + 0.00858713 Diisoheptadecanoylphosphatidylethanolamine + 0.00858713 Dianteisoheptadecanoylphosphatidylethanolamine + 0.00858713 Diisoheptadecanoylphosphatidylglycerol + 0.00858713 Dianteisoheptadecanoylphosphatidylglycerol + 0.00180606 Stearoyllipoteichoic acid (n=24), linked, unsubstituted + 0.00180606 Isoheptadecanoyllipoteichoic acid (n=24), linked, unsubstituted + 0.00180606 Anteisoheptadecanoyllipoteichoic acid (n=24), linked, unsubstituted + 0.00180606 Stearoyllipoteichoic acid (n=24), linked, glucose substituted + 0.00180606 Isoheptadecanoyllipoteichoic acid (n=24), linked, glucose substituted + 0.00180606 Anteisoheptadecanoyllipoteichoic acid (n=24), linked, glucose substituted + 0.00180606 Stearoyllipoteichoic acid (n=24), linked, N-acetyl-D-glucosamine + 0.00180606 Isoheptadecanoyllipoteichoic acid (n=24), linked, N-acetyl-D-glucosamine + 0.00180606 Anteisoheptadecanoyllipoteichoic acid (n=24), linked, N-acetyl-D-glucosamine + 0.00180606 Stearoyllipoteichoic acid (n=24), linked, D-alanine substituted + 0.00180606 Isoheptadecanoyllipoteichoic acid (n=24), linked, D-alanine substituted + 0.00180606 Anteisoheptadecanoyllipoteichoic acid (n=24), linked, D-alanine substituted + 0.00858713 Stearoylcardiolipin (B. subtilis) + 0.00858713 Isoheptadecanoylcardiolipin (B. subtilis) + 0.00858713 Anteisoheptadecanoylcardiolipin (B. subtilis) + Protein biosynthesis + DNA replication + RNA transcription => 45.354 H2O + 41.257 ADP + 41.2491 Phosphate + 0.184897 PPi + 0.00793966 Dimethylbenzimidazole + 0.00793966 Cobinamide + Biomass + 0.00793966 apo-ACP + 0.00722423 Peptidoglycan polymer (n-1 subunits)